KBase model GCF_001787335.1: Exchange and demand reactions
Organism: Kozakia baliensis
108 reactions.

Boundary reactions, extracellular space, leaves the system: Gly-Gln; Gly-Cys; Cytosine; D-Mannitol; Ubiquinone-8; L-methionine R-oxide; Sulfoacetate; Deoxyguanosine; hexanesulfonate; Gly-Met; Taurine; Thymidine; Spermidine; L-Cysteate; Inosine; gly-asp-L; Vitamin B12; N-Acetyl-D-glucosamine; Deoxycytidine; Gly-Phe; Thyminose; Isethionate; Thiamin; D-Methionine; Sorbitol; Hg2+; Sucrose; Maltose; Nitrite; MOPS; Ala-His; Adenosine; Uracil; Ursin; Uridine; Cys-Gly; Ala-Gln; Cd2+; Cbl; L-alanylglycine; Ala-Leu; L-Methionine S-oxide; GLUM; L-Arabinose; Pb; L-Methionine; Allantoin; Arsenate; CO2; Vitamin B12r; Gly-Tyr; Galactose; ala-L-asp-L; Gly-Leu; methanesulfonate; ala-L-glu-L; Nitrate; gly-glu-L; Cytidine; Deoxyadenosine; met-L-ala-L; L-Tyrosine; Deoxyinosine; L-Tryptophan; Xylose; D-Galactonate; Ubiquinol-8; D-Ribose; Arsenite; gly-pro-L; Glycerol; PPi; Putrescine; TRHL; Deoxyuridine; ethanesulfonate; Salicin; Dulcose; D-Mannose; L-Phenylalanine; L-Lactate; HYXN; butanesulfonate; ala-L-Thr-L; gly-asn-L; D-Fructose.

Boundary reactions, extracellular space, both ways: Fe2+; Ni2+; Ca2+; O2; H+; Sulfate; Cl-; Mn2+; fe3; K+; Co2+; Phosphate; Cu2+; Zn2+; Mg; D-Glucose; NH3; Na+; H2O.

Boundary reactions, cytosol, leaves the system: Biomass; glycogen(n-1); S-Adenosyl-4-methylthio-2-oxobutanoate.